AGORA2 Staphylococcus aureus M1405: Biotin metabolism
Organism: Staphylococcus aureus M1405
4 reactions and 5 genes.

- L-alanine + H+ + Pimeloyl-CoA <-> 8-Amino-7-oxononanoate + CO2 + CoA in the cytosol. 8-amino-7-oxononanoate synthase (EC 2.3.1.47), no gene assigned.
- 8-Amino-7-oxononanoate + S-Adenosyl-L-methionine <-> S-Adenosyl-4-methylthio-2-oxobutanoate + 7,8-Diaminononanoate in the cytosol. adenosylmethionine-8-amino-7-oxononanoate transaminase (EC 2.6.1.62), encoded by 1169276.3.2329.peg.
- Holocarboxylase (biotin covalent bound to Lys residue of apoC) + ATP + Bicarbonate -> ADP + Carboxybiotin-carboxyl-carrier protein + H+ + phosphate in the cytosol. biotin-carboxyl-carrier-protein:carbon-dioxide ligase (ADP-forming), encoded by WWQ_RS11145 and unknown gene and WWQ_RS10800 and WWQ_RS11150.
- S-Adenosyl-L-methionine + Dethiobiotin + Sulfur -> Biotin + 5-Deoxyadenosine + H+ + L-methionine in the cytosol. Biotin synthase (EC 2.8.1.6), encoded by 1169276.3.2328.peg.

Genes: 1169276.3.2329.peg, WWQ_RS11145, WWQ_RS10800, WWQ_RS11150, 1169276.3.2328.peg